Glyoxylate and dicarboxylate metabolism in Methanosarcina sp. MTP4
Subsystem of KBase model GCF_000970045.1, a genome-scale metabolic model of Methanosarcina sp. MTP4. It holds 6 reactions and 6 genes.
The model file names no subsystems; reactions are grouped by the subsystem or pathway that their identifiers have in BiGG, VMH, KEGG or MetaCyc, so a group may be only a fragment of its pathway.

1. (R,R)-tartrate hydro-lyase (oxaloacetate-forming) (rxn00245_c0), EC 4.2.1.32
   Tartrate -> H2O + Oxaloacetate  (cytosol)
   Genes: MSMTP_RS09675 or MSMTP_RS09670

2. aldehyde dehydrogenase (glyoxylate, NAD) (rxn05734_c0)
   H2O + NAD + Glyoxalate <-> NADH + 2 H+ + Oxalate  (cytosol)
   Genes: MSMTP_RS07945

3. hydrogen-peroxide:hydrogen-peroxide oxidoreductase (rxn00006_c0), EC 1.11.1.21, 1.11.1.6
   2 H2O2 <-> 2 H2O + O2  (cytosol)
   Genes: katG and MSMTP_RS06790

4. Formate:NAD+ oxidoreductase (rxn00371_c0), EC 1.17.1.9, 1.2.1.2
   NAD + Formate -> NADH + CO2  (cytosol)
   Genes: fdhD

5. glycine synthase (rxn00908_c0), EC 1.4.4.2, 1.8.1.4, 2.1.2.10
   NADH + CO2 + NH3 + 5-10-Methylenetetrahydrofolate -> NAD + Glycine + Tetrahydrofolate  (cytosol)

6. hydroxypyruvate carboxy-lyase (glycolaldehyde-forming) (rxn01014_c0), EC 4.1.1.40
   CO2 + Glycolaldehyde -> H+ + Hydroxypyruvate  (cytosol)